4 hydroxyphenylacetate catabolism in Rudanella lutea DSM 19387
Subsystem of EMBL GEMs Rudanella lutea DSM 19387, a genome-scale metabolic model of Rudanella lutea DSM 19387. It holds 4 reactions and 3 genes.
The model file names no subsystems; reactions are grouped by the subsystem or pathway that their identifiers have in BiGG, VMH, KEGG or MetaCyc, so a group may be only a fragment of its pathway.

- FADH2 + O2 + 4-Hydroxyphenylacetate => FAD + H2O + 3-4-Dihydroxyphenylacetate in the cytosol. 4 hydroxyphenylacetate 3 monooxygenase FADH2 (EC 1.14.14.9), no gene assigned.
- O2 + 3-4-Dihydroxyphenylacetate => H+ + 2-Hydroxy-5-carboxymethylmuconate-Semialdehyde in the cytosol. 3 4 dihydroxyphenylacetate 2 3 dioxygenase (EC 1.13.11.15), no gene assigned.
- 5-Carboxymethyl-2-hydroxymuconate => 5-Carboxy-2-oxohept-3-enedioate in the cytosol. 5 carboxymethyl 2 hydroxymuconate delta isomerase (EC 5.3.3.10), encoded by WP_019986667.1.
- H+ + 5-Carboxy-2-oxohept-3-enedioate => CO2 + 2-Hydroxyhepta-2-4-dienedioate in the cytosol. 5 carboxy 2 oxohept 3 enedioate decarboxylation, encoded by WP_019990650.1 or WP_019991253.1.